Organism: Campylobacter jejuni RM1221
Category: Metabolite Pathway / Metabolic
Propagated by homology from SMP0246328

## Description
Benzoate, an environmental pollutant, is utilized by bacteria such as Aromatoleum aromaticum to yield energy and carbon. While the precise transport mechanisms remain under research, it is proposed that benzoate is transported across the cell membrane passively or actively via transport proteins such as permeases and porins. Benzoate is then converted to benzoyl-CoA by benzoate-CoA ligase. Benzoyl-CoA then undergoes further degradation, catalyzed by enzymes like benzoyl-CoA reductase, leading to the formation of intermediate cyclohexane compounds which are ultimately converted into central metabolites that can enter the citrate cycle for further energy generation

Pathway: Benzoate degradation I (SMP0646342)